One subsystem of 2016_01_15_wt_biomass_reduction (marichards/methanococcus), a genome-scale metabolic model of an organism or community that the file does not name: 9 reactions and 7 genes.

1. L-Aspartate 1-carboxy-lyase, EC 4.1.1.11, 4.1.1.15
   H+ + L-Aspartate → CO2 + beta-Alanine  (cytosol)

2. (R)-Pantoate:beta-alanine ligase (AMP-forming), EC 6.3.2.1
   ATP + Pantoate + beta-Alanine → PPi + AMP + PAN  (cytosol)
   Genes: mmp0087

3. ATP:pantothenate 4'-phosphotransferase, EC 2.7.1.33
   ATP + PAN ⇌ ADP + 4-phosphopantothenate  (cytosol)
   Genes: mmp0398

4. phosphopantothenate-cysteine ligase, EC 6.3.2.5
   CTP + L-Cysteine + 4-phosphopantothenate → CMP + PPi + (R)-4'-Phosphopantothenoyl-L-cysteine  (cytosol)
   Genes: mmp0204 or mmp1606

5. N-[(R)-4'-Phosphopantothenoyl]-L-cysteine carboxy-lyase, EC 4.1.1.36
   H+ + (R)-4'-Phosphopantothenoyl-L-cysteine → CO2 + Phosphopantetheine  (cytosol)
   Genes: (mmp0204 or mmp1606) and (mmp0204 or mmp1606)

6. ATP:pantetheine-4'-phosphate adenylyltransferase, EC 2.7.7.3
   ATP + Phosphopantetheine ⇌ PPi + Dephospho-CoA  (cytosol)
   Genes: mmp1093

7. ATP:dephospho-CoA 3'-phosphotransferase, EC 2.7.1.24
   ATP + Dephospho-CoA → CoA + ADP  (cytosol)
   Genes: mmp1071 or mmp1282

8. (R)-4'-Phosphopantothenate:L-cysteine ligase, EC 6.3.2.5
   ATP + L-Cysteine + 4-phosphopantothenate → PPi + (R)-4'-Phosphopantothenoyl-L-cysteine + AMP  (cytosol)
   Genes: mmp0204 or mmp1606

9. 5,10-Methylenetetrahydromethanopterin 3-Methyl-2-oxobutanoate methyltransferase
   H2O + 3-Methyl-2-oxobutanoate + 5,10-Methylenetetrahydromethanopterin ⇌ H4MPT + 2-Dehydropantoate  (cytosol)

Subsystem: Coenzyme A Biosynthesis